Phenylalanine metabolism in Lactiplantibacillus plantarum
Subsystem of Lactobacillus plantarum strain D13 (Tjmoutinho/Lactobacillus), a genome-scale metabolic model of Lactiplantibacillus plantarum. It holds 3 reactions and 4 genes.
The model file names no subsystems; reactions are grouped by the subsystem or pathway that their identifiers have in BiGG, VMH, KEGG or MetaCyc, so a group may be only a fragment of its pathway.

1. 2-phenylacetamide amidohydrolase (rxn01843_c), EC 3.5.1.4
   H2O + H+ + 2-Phenylacetamide ⇌ NH3 + PACT  (cytosol)
   Genes: 1590_._594_._peg_._3130

2. acetaldehyde:NAD+ oxidoreductase (CoA-acetylating) (rxn00171_c), EC 1.2.1.10
   NAD + CoA + Acetaldehyde ⇌ NADH + Acetyl-CoA + H+  (cytosol)
   Genes: 1590_._594_._peg_._1921 or 1590_._594_._peg_._242

3. L-Phenylalanine:2-oxoglutarate aminotransferase (rxn00493_c), EC 2.6.1.1, 2.6.1.5, 2.6.1.57
   2-Oxoglutarate + L-Phenylalanine ⇌ L-Glutamate + Phenylpyruvate  (cytosol)
   Genes: 1590_._594_._peg_._1736